Tryptophan metabolism in Listeria monocytogenes serotype 7 SLCC 2482
Subsystem of AGORA 1.03 Listeria monocytogenes serotype 7 SLCC 2482, a genome-scale metabolic model of Listeria monocytogenes serotype 7 SLCC 2482. It holds 10 reactions and 10 genes.

1. Acetyl Coenzyme A C-Acetyltransferase (ACACT1r), EC 2.3.1.9
   2 Acetyl-CoA <=> Acetoacetyl-CoA + CoA  (cytosol)
   Genes: 863767.5.peg.1472 or 863767.5.peg.1472

2. anthranilate synthase (ANS), EC 4.1.3.27
   chorismate + L-glutamine => anthranilate + L-glutamate(1-) + H+ + pyruvate  (cytosol)
   Genes: 863767.5.peg.1696 and 863767.5.peg.1697

3. anthranilate phosphoribosyltransferase (ANPRT), EC 2.4.2.18
   anthranilate + 5-Phospho-alpha-D-ribose 1-diphosphate => Diphosphate + N-(5-Phospho-D-ribosyl)anthranilate  (cytosol)
   Genes: 863767.5.peg.1695

4. phosphoribosylanthranilate isomerase (PRAI), EC 5.3.1.24
   N-(5-Phospho-D-ribosyl)anthranilate <=> 1-(2-Carboxyphenylamino)-1-deoxy-D-ribulose 5-phosphate  (cytosol)
   Genes: 1639.166.peg.1746

5. indole-3-glycerol-phosphate synthase (IGPS), EC 4.1.1.48
   1-(2-Carboxyphenylamino)-1-deoxy-D-ribulose 5-phosphate + H+ => C-(3-Indolyl)-glycerol 3-phosphate + CO2 + H2O  (cytosol)
   Genes: 863767.5.peg.1694

6. tryptophan synthase (indoleglycerol phosphate) (TRPS1), EC 4.2.1.20
   C-(3-Indolyl)-glycerol 3-phosphate + L-serine => Glyceraldehyde 3-phosphate + H2O + L-tryptophan  (cytosol)
   Genes: 863767.5.peg.1691 and 863767.5.peg.1692

7. tryptophan transaminase (TRPTA), EC 2.6.1.27
   2-Oxoglutarate + L-tryptophan <=> L-glutamate(1-) + Indolepyruvate  (cytosol)
   Genes: 1639.166.peg.2043 or 1639.166.peg.2429

8. tryptophan synthase (indoleglycerol phosphate) (TRPS3), EC 4.1.2.8, 4.2.1.20
   C-(3-Indolyl)-glycerol 3-phosphate => Glyceraldehyde 3-phosphate + Indole  (cytosol)
   Genes: 863767.5.peg.1691 and 863767.5.peg.1692

9. tryptophan synthase (indole) (TRPS2), EC 4.2.1.122, 4.2.1.20
   Indole + L-serine => H2O + L-tryptophan  (cytosol)
   Genes: 863767.5.peg.1691 and 863767.5.peg.1692

10. anthranilate synthase 2 (ANS2), EC 4.1.3.27
   chorismate + Ammonium => anthranilate + H2O + H+ + pyruvate  (cytosol)
   Genes: 863767.5.peg.1696 and 863767.5.peg.1697